One subsystem of AGORA2 Lactobacillus crispatus 214 1, a genome-scale metabolic model of Lactobacillus crispatus 214 1, version 2.01: 5 reactions and 7 genes.
Reactions are grouped by the subsystem they have in other AGORA2 strains.

1. Acetyl-L,L-diaminopimelate aminotransferase, EC 2.6.1.-
   2-Oxoglutarate + N6-Acetyl-LL-2,6-diaminoheptanedioate ⇌ N Acetyl L 2 amino 6 oxopimelate + L-glutamate  (cytoplasm)
   Genes: HMPREF0891_RS06910 or HMPREF0891_RS09295 or HMPREF0891_RS09485

2. N-acetyl-L,L-diaminopimelate deacetylase irreversible
   H2O + N6-Acetyl-LL-2,6-diaminoheptanedioate → LL-2,6-Diaminoheptanedioate + Acetate  (cytoplasm)
   Genes: HMPREF0891_RS09185 or HMPREF0891_RS09280

3. diaminopimelate epimerase, EC 5.1.1.7
   LL-2,6-Diaminoheptanedioate ⇌ meso-2,6-Diaminoheptanedioate  (cytoplasm)
   Genes: HMPREF0891_RS09260

4. diaminopimelate decarboxylase, EC 4.1.1.20
   meso-2,6-Diaminoheptanedioate + H+ → CO2 + L-lysine  (cytoplasm)
   Genes: HMPREF0891_RS09270

5. L-2-Amino-6-oxopimelate conversion to 2,3,4,5-Tetrahydrodipicolinate (spontaneous)
   L-2-Amino-6-oxopimelate → H2O + H+ + 2,3,4,5-Tetrahydrodipicolinate  (cytoplasm)

Subsystem: Lysine metabolism